Histidine metabolism in Clostridium butyricum E4 str. BoNT E BL5262
Subsystem of AGORA 1.03 Clostridium butyricum E4 str. BoNT E BL5262, a genome-scale metabolic model of Clostridium butyricum E4 str. BoNT E BL5262. It holds 11 reactions and 15 genes.

1. ATP phosphoribosyltransferase (ATPPRT), EC 2.4.2.17
   ATP + 5-Phospho-alpha-D-ribose 1-diphosphate → Diphosphate + 1-(5-Phosphoribosyl)-ATP  (cytosol)
   Genes: g.2662.peg.974 and g.2662.peg.837

2. phosphoribosyl-ATP pyrophosphatase (PRATPP), EC 3.6.1.31
   H2O + 1-(5-Phosphoribosyl)-ATP → H+ + Diphosphate + 1-(5-Phosphoribosyl)-AMP  (cytosol)
   Genes: g.2662.peg.308 and g.2662.peg.975

3. phosphoribosyl-AMP cyclohydrolase (PRAMPC), EC 3.5.4.19
   H2O + 1-(5-Phosphoribosyl)-AMP → 1-(5-Phosphoribosyl)-5-[(5-phosphoribosylamino)methylideneamino]imidazole-4-carboxamide  (cytosol)
   Genes: g.2662.peg.308 and g.2662.peg.975

4. 1-(5-phosphoribosyl)-5-[(5-phosphoribosylamino)methylideneamino)imidazole-4-carboxamide isomerase (PRMICI), EC 5.3.1.16
   1-(5-Phosphoribosyl)-5-[(5-phosphoribosylamino)methylideneamino]imidazole-4-carboxamide ⇌ 5-[(5-phospho-1-deoxyribulos-1-ylamino)methylideneamino]-1-(5-phosphoribosyl)imidazole-4-carboxamide  (cytosol)
   Genes: g.2662.peg.75

5. Imidazole-glycerol-3-phosphate synthase (IG3PS), EC 2.4.2.-, 4.1.3.-, 4.3.2.
   L-glutamine + 5-[(5-phospho-1-deoxyribulos-1-ylamino)methylideneamino]-1-(5-phosphoribosyl)imidazole-4-carboxamide → 5-Amino-1-(5-Phospho-D-ribosyl)imidazole-4-carboxamide + D-erythro-1-(Imidazol-4-yl)glycerol 3-phosphate + L-glutamate(1-) + H+  (cytosol)
   Genes: g.2662.peg.784 or g.2662.peg.192

6. imidazoleglycerol-phosphate dehydratase (IGPDH), EC 4.2.1.19
   D-erythro-1-(Imidazol-4-yl)glycerol 3-phosphate → H2O + 3-(Imidazol-4-yl)-2-oxopropyl phosphate  (cytosol)
   Genes: g.2662.peg.253

7. Histidinol-phosphate aminotransferase (EC 2.6.1.9) (HSTPTr)
   2-Oxoglutarate + L-Histidinol phosphate ⇌ L-glutamate(1-) + 3-(Imidazol-4-yl)-2-oxopropyl phosphate  (cytosol)
   Genes: g.2662.peg.388 or g.2662.peg.1556 or g.2662.peg.1954

8. histidinol-phosphatase (HISTP), EC 3.1.3.15
   H2O + L-Histidinol phosphate → L-Histidinol + phosphate  (cytosol)
   Genes: g.2662.peg.2789 or g.2662.peg.2087 or g.2662.peg.3148

9. histidinol dehydrogenase (HISTD), EC 1.1.1.23
   H2O + L-Histidinol + 2 NAD+ → 3 H+ + L-histidine + 2 NADH  (cytosol)
   Genes: g.2662.peg.364

10. L-histidinol:NAD+ oxidoreductase (HISTDOX)
   L-Histidinol + NAD+ ⇌ H+ + L-Histidinal + NADH  (cytosol)
   Genes: g.2662.peg.364

11. L-histidinal:NAD+ oxidoreductase (HISTLOX)
   H2O + L-Histidinal + NAD+ → 2 H+ + L-histidine + NADH  (cytosol)
   Genes: g.2662.peg.364